Glycerophospholipid Metabolism in Ralstonia pseudosolanacearum GMI1000
Subsystem of Draft network from ecol, a genome-scale metabolic model of Ralstonia pseudosolanacearum GMI1000. It holds 119 reactions and 16 genes.
The model file names no subsystems; reactions are grouped by the subsystem or pathway that their identifiers have in BiGG, VMH, KEGG or MetaCyc, so a group may be only a fragment of its pathway.

1. Lysophospholipase L1 (2-acylglycerophosphoethanolamine, n-C16:0) (periplasm) (LPLIPAL1E160pp), EC 3.1.1.5
   1-Acyl-sn-glycero-3-phosphoethanolamine (n-C16:0) + H2O → sn-Glycero-3-phosphoethanolamine + Hexadecanoate (n-C16:0) + H+  (periplasm)
   Genes: RSc1717

2. Glycerophosphodiester phosphodiesterase (Glycerophosphoethanolamine) (GPDDA2pp), EC 3.1.4.46
   H2O + sn-Glycero-3-phosphoethanolamine → H+ + Ethanolamine + Glycerol 3-phosphate  (periplasm)
   Genes: RSc0502

3. Lysophospholipase L1 (2-acylglycerophosphoglycerol, n-C14:0) (periplasm) (LPLIPAL1G140pp), EC 3.1.1.5
   H2O + 1-Acyl-sn-glycero-3-phosphoglycerol (n-C14:0) → tetradecanoate (n-C14:0) + Glycerophosphoglycerol + H+  (periplasm)
   Genes: RSc1717

4. Glycerophosphodiester phosphodiesterase (Glycerophosphoglycerol) (GPDDA4pp), EC 3.1.4.46
   H2O + Glycerophosphoglycerol → Glycerol + Glycerol 3-phosphate + H+  (periplasm)
   Genes: RSc0502

5. cardiolipin synthase (periplasmic, n-C12:0) (CLPNS120pp)
   2 Phosphatidylglycerol (didodecanoyl, n-C12:0) ⇌ cardiolipin (tetradodecanoyl, n-C12:0) + Glycerol  (periplasm)
   Genes: (RSc0470) or (RSp1211)

6. cardiolipin hydrolase (periplasm, n-C12:0) (CLPNH120pp)
   H2O + cardiolipin (tetradodecanoyl, n-C12:0) → H+ + Phosphatidylglycerol (didodecanoyl, n-C12:0) + 1,2-didodecanoyl-sn-glycerol 3-phosphate  (periplasm)

7. cardiolipin synthase (periplasmic, n-C14:0) (CLPNS140pp)
   2 Phosphatidylglycerol (ditetradecanoyl, n-C14:0) ⇌ Glycerol + cardiolipin (tetratetradecanoyl, n-C14:0)  (periplasm)
   Genes: (RSc0470) or (RSp1211)

8. cardiolipin hydrolase (periplasm, n-C14:0) (CLPNH140pp)
   H2O + cardiolipin (tetratetradecanoyl, n-C14:0) → Phosphatidylglycerol (ditetradecanoyl, n-C14:0) + 1,2-ditetradecanoyl-sn-glycerol 3-phosphate + H+  (periplasm)

9. cardiolipin synthase (periplasmic, n-C16:1) (CLPNS161pp)
   2 Phosphatidylglycerol (dihexadec-9-enoyl, n-C16:1) ⇌ cardiolipin (tetrahexadec-9-enoyl, n-C16:1) + Glycerol  (periplasm)
   Genes: (RSc0470) or (RSp1211)

10. cardiolipin hydrolase (periplasm, n-C16:1) (CLPNH161pp)
   cardiolipin (tetrahexadec-9-enoyl, n-C16:1) + H2O → Phosphatidylglycerol (dihexadec-9-enoyl, n-C16:1) + H+ + 1,2-dihexadec-9-enoyl-sn-glycerol 3-phosphate  (periplasm)

11. cardiolipin synthase (periplasmic, n-C14:1) (CLPNS141pp)
   2 Phosphatidylglycerol (ditetradec-7-enoyl, n-C14:1) ⇌ Glycerol + cardiolipin (tetratetradec-7-enoyl, n-C14:1)  (periplasm)
   Genes: (RSc0470) or (RSp1211)

12. cardiolipin hydrolase (periplasm, n-C14:1) (CLPNH141pp)
   cardiolipin (tetratetradec-7-enoyl, n-C14:1) + H2O → Phosphatidylglycerol (ditetradec-7-enoyl, n-C14:1) + 1,2-ditetradec-7-enoyl-sn-glycerol 3-phosphate + H+  (periplasm)

13. cardiolipin synthase (periplasmic, n-C16:0) (CLPNS160pp)
   2 Phosphatidylglycerol (dihexadecanoyl, n-C16:0) ⇌ Glycerol + cardiolipin (tetrahexadecanoyl, n-C16:0)  (periplasm)
   Genes: (RSc0470) or (RSp1211)

14. cardiolipin hydrolase (periplasm, n-C16:0) (CLPNH160pp)
   cardiolipin (tetrahexadecanoyl, n-C16:0) + H2O → 1,2-dihexadecanoyl-sn-glycerol 3-phosphate + H+ + Phosphatidylglycerol (dihexadecanoyl, n-C16:0)  (periplasm)

15. cardiolipin synthase (periplasmic, n-C18:1) (CLPNS181pp)
   2 Phosphatidylglycerol (dioctadec-11-enoyl, n-C18:1) ⇌ Glycerol + cardiolipin (tetraoctadec-11-enoyl, n-C18:1)  (periplasm)
   Genes: (RSc0470) or (RSp1211)

16. cardiolipin hydrolase (periplasm, n-C18:1) (CLPNH181pp)
   cardiolipin (tetraoctadec-11-enoyl, n-C18:1) + H2O → 1,2-dioctadec-11-enoyl-sn-glycerol 3-phosphate + H+ + Phosphatidylglycerol (dioctadec-11-enoyl, n-C18:1)  (periplasm)

17. cardiolipin synthase (periplasmic, n-C18:0) (CLPNS180pp)
   2 Phosphatidylglycerol (dioctadecanoyl, n-C18:0) ⇌ cardiolipin (tetraoctadecanoyl, n-C18:0) + Glycerol  (periplasm)
   Genes: (RSc0470) or (RSp1211)

18. cardiolipin hydrolase (periplasm, n-C18:0) (CLPNH180pp)
   H2O + cardiolipin (tetraoctadecanoyl, n-C18:0) → 1,2-dioctadecanoyl-sn-glycerol 3-phosphate + H+ + Phosphatidylglycerol (dioctadecanoyl, n-C18:0)  (periplasm)

19. Glycerophosphodiester phosphodiesterase (Glycerophosphocholine) (GPDDA1), EC 3.1.4.46
   H2O + sn-Glycero-3-phosphocholine → Glycerol 3-phosphate + H+ + Choline  (cytoplasm)
   Genes: RSc1268

20. Phosphatidylglycerol synthase (n-C16:1) (PGSA161), EC 2.7.8.5
   CDP-1,2-dihexadec-9-enoylglycerol + Glycerol 3-phosphate → H+ + Phosphatidylglycerophosphate (dihexadec-9-enoyl, n-C16:1) + CMP  (cytoplasm)
   Genes: RSc1072

21. phosphatidylglycerol phosphate phosphatase (n-C16:1) (PGPP161), EC 3.1.3.27
   H2O + Phosphatidylglycerophosphate (dihexadec-9-enoyl, n-C16:1) → Phosphate + Phosphatidylglycerol (dihexadec-9-enoyl, n-C16:1)  (cytoplasm)
   Genes: (no_ortholog) or (RSc2769)

22. cyclopropane fatty acid synthase (Phosphatidylglycerol, n-C16:0) (CFAS160G), EC 2.1.1.79
   2 S-Adenosyl-L-methionine + Phosphatidylglycerol (dihexadec-9-enoyl, n-C16:1) → 2 S-Adenosyl-L-homocysteine + 2 H+ + cyclopropane phosphatidylglycerol (dihexadec-9,10-cyclo-anoyl, n-C16:0 cyclo)  (cytoplasm)
   Genes: RSp1446

23. Phosphatidylglycerol synthase (n-C16:0) (PGSA160), EC 2.7.8.5
   CDP-1,2-dihexadecanoylglycerol + Glycerol 3-phosphate → Phosphatidylglycerophosphate (dihexadecanoyl, n-C16:0) + CMP + H+  (cytoplasm)
   Genes: RSc1072

24. phosphatidylglycerol phosphate phosphatase (n-C16:0) (PGPP160), EC 3.1.3.27
   H2O + Phosphatidylglycerophosphate (dihexadecanoyl, n-C16:0) → Phosphate + Phosphatidylglycerol (dihexadecanoyl, n-C16:0)  (cytoplasm)
   Genes: (no_ortholog) or (RSc2769)

25. Phosphatidylglycerol synthase (n-C18:1) (PGSA181), EC 2.7.8.5
   CDP-1,2-dioctadec-11-enoylglycerol + Glycerol 3-phosphate → Phosphatidylglycerophosphate (dioctadec-11-enoyl, n-C18:1) + CMP + H+  (cytoplasm)
   Genes: RSc1072

26. phosphatidylglycerol phosphate phosphatase (n-C18:1) (PGPP181), EC 3.1.3.27
   Phosphatidylglycerophosphate (dioctadec-11-enoyl, n-C18:1) + H2O → Phosphate + Phosphatidylglycerol (dioctadec-11-enoyl, n-C18:1)  (cytoplasm)
   Genes: (no_ortholog) or (RSc2769)

27. cyclopropane fatty acid synthase (Phosphatidylglycerol, n-C18:0) (CFAS180G), EC 2.1.1.79
   2 S-Adenosyl-L-methionine + Phosphatidylglycerol (dioctadec-11-enoyl, n-C18:1) → 2 S-Adenosyl-L-homocysteine + cyclopropane phosphatidylglycerol (dioctadec-11,12-cyclo-anoyl, n-C18:0 cyclo) + 2 H+  (cytoplasm)
   Genes: RSp1446

28. Phosphatidylglycerol synthase (n-C18:0) (PGSA180), EC 2.7.8.5
   Glycerol 3-phosphate + CDP-1,2-dioctadecanoylglycerol → H+ + Phosphatidylglycerophosphate (dioctadecanoyl, n-C18:0) + CMP  (cytoplasm)
   Genes: RSc1072

29. phosphatidylglycerol phosphate phosphatase (n-C18:0) (PGPP180), EC 3.1.3.27
   Phosphatidylglycerophosphate (dioctadecanoyl, n-C18:0) + H2O → Phosphate + Phosphatidylglycerol (dioctadecanoyl, n-C18:0)  (cytoplasm)
   Genes: (no_ortholog) or (RSc2769)

30. acyl-phosphate:glycerol-3-phosphate acyltransferase (C14:0) (APG3PAT140)
   Tetradecanoyl-phosphate (n-C14:0) + Glycerol 3-phosphate → 1-tetradecanoyl-sn-glycerol 3-phosphate + Phosphate + H+  (cytoplasm)
   Genes: RSc2546

31. 1-tetradecanoyl-sn-glycerol 3-phosphate O-acyltransferase (n-C14:0) (AGPAT140), EC 2.3.1.51
   Myristoyl-ACP (n-C14:0ACP) + 1-tetradecanoyl-sn-glycerol 3-phosphate → 1,2-ditetradecanoyl-sn-glycerol 3-phosphate + acyl carrier protein  (cytoplasm)
   Genes: RSc0522

32. CDP-diacylglycerol synthetase (n-C14:0) (DASYN140), EC 2.7.7.41
   CTP + H+ + 1,2-ditetradecanoyl-sn-glycerol 3-phosphate → CDP-1,2-ditetradecanoylglycerol + Diphosphate  (cytoplasm)
   Genes: RSc1409

33. Phosphatidylglycerol synthase (n-C14:0) (PGSA140), EC 2.7.8.5
   Glycerol 3-phosphate + CDP-1,2-ditetradecanoylglycerol → Phosphatidylglycerophosphate (ditetradecanoyl, n-C14:0) + CMP + H+  (cytoplasm)
   Genes: RSc1072

34. phosphatidylglycerol phosphate phosphatase (n-C14:0) (PGPP140), EC 3.1.3.27
   Phosphatidylglycerophosphate (ditetradecanoyl, n-C14:0) + H2O → Phosphate + Phosphatidylglycerol (ditetradecanoyl, n-C14:0)  (cytoplasm)
   Genes: (no_ortholog) or (RSc2769)

35. acyl-phosphate:glycerol-3-phosphate acyltransferase (C14:1) (APG3PAT141)
   Glycerol 3-phosphate + Tetradecanoyl-phosphate (n-C14:1) → H+ + 1-tetradec-7-enoyl-sn-glycerol 3-phosphate + Phosphate  (cytoplasm)
   Genes: RSc2546

36. 1-tetradec-7-enoyl-sn-glycerol 3-phosphate O-acyltransferase (n-C14:1) (AGPAT141), EC 2.3.1.51
   cis-tetradec-7-enoyl-[acyl-carrier protein] (n-C14:1) + 1-tetradec-7-enoyl-sn-glycerol 3-phosphate → acyl carrier protein + 1,2-ditetradec-7-enoyl-sn-glycerol 3-phosphate  (cytoplasm)
   Genes: RSc0522

37. CDP-diacylglycerol synthetase (n-C14:1) (DASYN141), EC 2.7.7.41
   CTP + 1,2-ditetradec-7-enoyl-sn-glycerol 3-phosphate + H+ → Diphosphate + CDP-1,2-ditetradec-7-enoylglycerol  (cytoplasm)
   Genes: RSc1409

38. Phosphatidylglycerol synthase (n-C14:1) (PGSA141), EC 2.7.8.5
   CDP-1,2-ditetradec-7-enoylglycerol + Glycerol 3-phosphate → Phosphatidylglycerophosphate (ditetradec-7-enoyl, n-C14:1) + H+ + CMP  (cytoplasm)
   Genes: RSc1072

39. phosphatidylglycerol phosphate phosphatase (n-C14:1) (PGPP141), EC 3.1.3.27
   Phosphatidylglycerophosphate (ditetradec-7-enoyl, n-C14:1) + H2O → Phosphatidylglycerol (ditetradec-7-enoyl, n-C14:1) + Phosphate  (cytoplasm)
   Genes: (no_ortholog) or (RSc2769)

40. acyl-phosphate:glycerol-3-phosphate acyltransferase (C16:0) (APG3PAT160)
   Glycerol 3-phosphate + Hexadecanoyl-phosphate (n-C16:0) → Phosphate + H+ + 1-hexadecanoyl-sn-glycerol 3-phosphate  (cytoplasm)
   Genes: RSc2546

41. 1-hexadecanoyl-sn-glycerol 3-phosphate O-acyltransferase (n-C16:0) (AGPAT160), EC 2.3.1.51
   1-hexadecanoyl-sn-glycerol 3-phosphate + Palmitoyl-ACP (n-C16:0ACP) → acyl carrier protein + 1,2-dihexadecanoyl-sn-glycerol 3-phosphate  (cytoplasm)
   Genes: RSc0522

42. CDP-diacylglycerol synthetase (n-C16:0) (DASYN160), EC 2.7.7.41
   CTP + 1,2-dihexadecanoyl-sn-glycerol 3-phosphate + H+ → Diphosphate + CDP-1,2-dihexadecanoylglycerol  (cytoplasm)
   Genes: RSc1409

43. acyl-phosphate:glycerol-3-phosphate acyltransferase (C16:1) (APG3PAT161)
   Hexadecanoyl-phosphate (n-C16:1) + Glycerol 3-phosphate → Phosphate + H+ + 1-hexadec-9-enoyl-sn-glycerol 3-phosphate  (cytoplasm)
   Genes: RSc2546

44. 1-hexadec-7-enoyl-sn-glycerol 3-phosphate O-acyltransferase (n-C16:1) (AGPAT161), EC 2.3.1.51
   1-hexadec-9-enoyl-sn-glycerol 3-phosphate + cis-hexadec-9-enoyl-[acyl-carrier protein] (n-C16:1) → acyl carrier protein + 1,2-dihexadec-9-enoyl-sn-glycerol 3-phosphate  (cytoplasm)
   Genes: RSc0522

45. CDP-diacylglycerol synthetase (n-C16:1) (DASYN161), EC 2.7.7.41
   1,2-dihexadec-9-enoyl-sn-glycerol 3-phosphate + H+ + CTP → CDP-1,2-dihexadec-9-enoylglycerol + Diphosphate  (cytoplasm)
   Genes: RSc1409

46. Phosphatidylglycerol synthase (n-C12:0) (PGSA120), EC 2.7.8.5
   Glycerol 3-phosphate + CDP-1,2-didodecanoylglycerol → Phosphatidylglycerophosphate (didodecanoyl, n-C12:0) + H+ + CMP  (cytoplasm)
   Genes: RSc1072

47. phosphatidylglycerol phosphate phosphatase (n-C14:0) (PGPP120), EC 3.1.3.27
   Phosphatidylglycerophosphate (didodecanoyl, n-C12:0) + H2O → Phosphate + Phosphatidylglycerol (didodecanoyl, n-C12:0)  (cytoplasm)
   Genes: (no_ortholog) or (RSc2769)

48. acyl-phosphate:glycerol-3-phosphate acyltransferase (C18:0) (APG3PAT180)
   Octadecanoyl-phosphate (n-C18:0) + Glycerol 3-phosphate → 1-octadecanoyl-sn-glycerol 3-phosphate + Phosphate + H+  (cytoplasm)
   Genes: RSc2546

49. 1-octadecanoyl-sn-glycerol 3-phosphate O-acyltransferase (n-C18:0) (AGPAT180), EC 2.3.1.51
   Octadecanoyl-ACP (n-C18:0ACP) + 1-octadecanoyl-sn-glycerol 3-phosphate → 1,2-dioctadecanoyl-sn-glycerol 3-phosphate + acyl carrier protein  (cytoplasm)
   Genes: RSc0522

50. CDP-diacylglycerol synthetase (n-C18:0) (DASYN180), EC 2.7.7.41
   CTP + 1,2-dioctadecanoyl-sn-glycerol 3-phosphate + H+ → CDP-1,2-dioctadecanoylglycerol + Diphosphate  (cytoplasm)
   Genes: RSc1409

51. acyl-phosphate:glycerol-3-phosphate acyltransferase (C18:1) (APG3PAT181)
   Glycerol 3-phosphate + Octadecanoyl-phosphate (n-C18:1) → H+ + Phosphate + 1-octadec-11-enoyl-sn-glycerol 3-phosphate  (cytoplasm)
   Genes: RSc2546

52. 1-octadec-7-enoyl-sn-glycerol 3-phosphate O-acyltransferase (n-C18:1) (AGPAT181), EC 2.3.1.51
   1-octadec-11-enoyl-sn-glycerol 3-phosphate + cis-octadec-11-enoyl-[acyl-carrier protein] (n-C18:1) → acyl carrier protein + 1,2-dioctadec-11-enoyl-sn-glycerol 3-phosphate  (cytoplasm)
   Genes: RSc0522

53. CDP-diacylglycerol synthetase (n-C18:1) (DASYN181), EC 2.7.7.41
   1,2-dioctadec-11-enoyl-sn-glycerol 3-phosphate + H+ + CTP → Diphosphate + CDP-1,2-dioctadec-11-enoylglycerol  (cytoplasm)
   Genes: RSc1409

54. acyl-phosphate:glycerol-3-phosphate acyltransferase (C12:0) (APG3PAT120)
   Dodecanoly-phosphate (n-C12:0) + Glycerol 3-phosphate → H+ + 1-dodecanoyl-sn-glycerol 3-phosphate + Phosphate  (cytoplasm)
   Genes: RSc2546

55. 1-tetradecanoyl-sn-glycerol 3-phosphate O-acyltransferase (n-C12:0) (AGPAT120), EC 2.3.1.51
   1-dodecanoyl-sn-glycerol 3-phosphate + Dodecanoyl-ACP (n-C12:0ACP) → 1,2-didodecanoyl-sn-glycerol 3-phosphate + acyl carrier protein  (cytoplasm)
   Genes: RSc0522

56. CDP-diacylglycerol synthetase (n-C12:0) (DASYN120), EC 2.7.7.41
   H+ + 1,2-didodecanoyl-sn-glycerol 3-phosphate + CTP → Diphosphate + CDP-1,2-didodecanoylglycerol  (cytoplasm)
   Genes: RSc1409

57. glycerol-3-phosphate acyltransferase (C12:0) (G3PAT120), EC 2.3.1.15
   Glycerol 3-phosphate + Dodecanoyl-ACP (n-C12:0ACP) → 1-dodecanoyl-sn-glycerol 3-phosphate + acyl carrier protein  (cytoplasm)
   Genes: no_ortholog and RSc1053

58. glycerol-3-phosphate acyltransferase (C18:0) (G3PAT180), EC 2.3.1.15
   Octadecanoyl-ACP (n-C18:0ACP) + Glycerol 3-phosphate → 1-octadecanoyl-sn-glycerol 3-phosphate + acyl carrier protein  (cytoplasm)
   Genes: no_ortholog and RSc1053

59. glycerol-3-phosphate acyltransferase (C18:1) (G3PAT181), EC 2.3.1.15
   Glycerol 3-phosphate + cis-octadec-11-enoyl-[acyl-carrier protein] (n-C18:1) → 1-octadec-11-enoyl-sn-glycerol 3-phosphate + acyl carrier protein  (cytoplasm)
   Genes: no_ortholog and RSc1053

60. glycerol-3-phosphate acyltransferase (C16:1) (G3PAT161), EC 2.3.1.15
   Glycerol 3-phosphate + cis-hexadec-9-enoyl-[acyl-carrier protein] (n-C16:1) → 1-hexadec-9-enoyl-sn-glycerol 3-phosphate + acyl carrier protein  (cytoplasm)
   Genes: no_ortholog and RSc1053

61. glycerol-3-phosphate acyltransferase (C16:0) (G3PAT160), EC 2.3.1.15
   Palmitoyl-ACP (n-C16:0ACP) + Glycerol 3-phosphate → acyl carrier protein + 1-hexadecanoyl-sn-glycerol 3-phosphate  (cytoplasm)
   Genes: no_ortholog and RSc1053

62. glycerol-3-phosphate acyltransferase (C14:0) (G3PAT140), EC 2.3.1.15
   Myristoyl-ACP (n-C14:0ACP) + Glycerol 3-phosphate → 1-tetradecanoyl-sn-glycerol 3-phosphate + acyl carrier protein  (cytoplasm)
   Genes: no_ortholog and RSc1053

63. glycerol-3-phosphate acyltransferase (C14:1) (G3PAT141), EC 2.3.1.15
   Glycerol 3-phosphate + cis-tetradec-7-enoyl-[acyl-carrier protein] (n-C14:1) → acyl carrier protein + 1-tetradec-7-enoyl-sn-glycerol 3-phosphate  (cytoplasm)
   Genes: no_ortholog and RSc1053

64. Glycerophosphodiester phosphodiesterase (Glycerophosphoethanolamine) (GPDDA2), EC 3.1.4.46
   sn-Glycero-3-phosphoethanolamine + H2O → Ethanolamine + Glycerol 3-phosphate + H+  (cytoplasm)
   Genes: RSc1268

65. Glycerophosphodiester phosphodiesterase (Glycerophosphoinositol) (GPDDA5), EC 3.1.4.46
   sn-Glycero-3-phospho-1-inositol + H2O → myo-Inositol + H+ + Glycerol 3-phosphate  (cytoplasm)
   Genes: RSc1268

66. Glycerophosphodiester phosphodiesterase (Glycerophosphoserine) (GPDDA3), EC 3.1.4.46
   H2O + Glycerophosphoserine → Glycerol 3-phosphate + L-Serine + H+  (cytoplasm)
   Genes: RSc1268

67. Glycerophosphodiester phosphodiesterase (Glycerophosphoglycerol) (GPDDA4), EC 3.1.4.46
   Glycerophosphoglycerol + H2O → Glycerol 3-phosphate + Glycerol + H+  (cytoplasm)
   Genes: RSc1268

68. diacylglycerol kinase (n-C14:0) (DAGK140), EC 2.7.1.107
   1,2-Diacyl-sn-glycerol (ditetradecanoyl, n-C14:0) + ATP → 1,2-ditetradecanoyl-sn-glycerol 3-phosphate + H+ + ADP  (cytoplasm)
   Genes: RSc2085

69. diacylglycerol kinase (n-C12:0) (DAGK120), EC 2.7.1.107
   ATP + 1,2-Diacyl-sn-glycerol (didodecanoyl, n-C12:0) → H+ + 1,2-didodecanoyl-sn-glycerol 3-phosphate + ADP  (cytoplasm)
   Genes: RSc2085

70. diacylglycerol kinase (n-C16:0) (DAGK160), EC 2.7.1.107
   1,2-Diacyl-sn-glycerol (dihexadecanoyl, n-C16:0) + ATP → H+ + 1,2-dihexadecanoyl-sn-glycerol 3-phosphate + ADP  (cytoplasm)
   Genes: RSc2085

71. diacylglycerol kinase (n-C16:1) (DAGK161), EC 2.7.1.107
   ATP + 1,2-Diacyl-sn-glycerol (dihexadec-9-enoyl, n-C16:1) → H+ + ADP + 1,2-dihexadec-9-enoyl-sn-glycerol 3-phosphate  (cytoplasm)
   Genes: RSc2085

72. diacylglycerol kinase (n-C14:1) (DAGK141), EC 2.7.1.107
   1,2-Diacyl-sn-glycerol (ditetradec-7-enoyl, n-C14:1) + ATP → ADP + 1,2-ditetradec-7-enoyl-sn-glycerol 3-phosphate + H+  (cytoplasm)
   Genes: RSc2085

73. phosphatidylglycerol phosphate phosphatase (periplasm, n-C16:0) (PGPP160pp), EC 3.1.3.27
   H2O + Phosphatidylglycerophosphate (dihexadecanoyl, n-C16:0) → Phosphatidylglycerol (dihexadecanoyl, n-C16:0) + Phosphate  (periplasm)
   Genes: (no_ortholog) or (RSc2769)

74. diacylglycerol kinase (n-C18:0) (DAGK180), EC 2.7.1.107
   1,2-Diacyl-sn-glycerol (dioctadecanoyl, n-C18:0) + ATP → 1,2-dioctadecanoyl-sn-glycerol 3-phosphate + H+ + ADP  (cytoplasm)
   Genes: RSc2085

75. diacylglycerol kinase (n-C18:1) (DAGK181), EC 2.7.1.107
   ATP + 1,2-Diacyl-sn-glycerol (dioctadec-11-enoyl, n-C18:1) → 1,2-dioctadec-11-enoyl-sn-glycerol 3-phosphate + ADP + H+  (cytoplasm)
   Genes: RSc2085

76. Lysophospholipase L1 (2-acylglycerophosphotidate, n-C16:0) (periplasm) (LPLIPAL1A160pp), EC 3.1.1.5
   1-hexadecanoyl-sn-glycerol 3-phosphate + H2O → Glycerol 3-phosphate + Hexadecanoate (n-C16:0) + H+  (periplasm)
   Genes: RSc1717

77. Lysophospholipase L1 (2-acylglycerophosphoglycerol, n-C14:1) (periplasm) (LPLIPAL1G141pp), EC 3.1.1.5
   1-Acyl-sn-glycero-3-phosphoglycerol (n-C14:1) + H2O → tetradecenoate (n-C14:1) + H+ + Glycerophosphoglycerol  (periplasm)
   Genes: RSc1717

78. Glycerophosphodiester phosphodiesterase (Glycerophosphocholine) (GPDDA1pp), EC 3.1.4.46
   H2O + sn-Glycero-3-phosphocholine → Choline + Glycerol 3-phosphate + H+  (periplasm)
   Genes: RSc0502

79. Lysophospholipase L1 (2-acylglycerophosphotidate, n-C12:0) (periplasm) (LPLIPAL1A120pp), EC 3.1.1.5
   1-dodecanoyl-sn-glycerol 3-phosphate + H2O → H+ + Dodecanoate (n-C12:0) + Glycerol 3-phosphate  (periplasm)
   Genes: RSc1717

80. Lysophospholipase L1 (2-acylglycerophosphotidate, n-C18:1) (periplasm) (LPLIPAL1A181pp), EC 3.1.1.5
   H2O + 1-octadec-11-enoyl-sn-glycerol 3-phosphate → Glycerol 3-phosphate + octadecenoate (n-C18:1) + H+  (periplasm)
   Genes: RSc1717

81. Lysophospholipase L1 (2-acylglycerophosphoethanolamine, n-C14:1) (periplasm) (LPLIPAL1E141pp), EC 3.1.1.5
   H2O + 1-Acyl-sn-glycero-3-phosphoethanolamine (n-C14:1) → sn-Glycero-3-phosphoethanolamine + H+ + tetradecenoate (n-C14:1)  (periplasm)
   Genes: RSc1717

82. phosphatidylglycerol phosphate phosphatase (periplasm, n-C16:1) (PGPP161pp), EC 3.1.3.27
   Phosphatidylglycerophosphate (dihexadec-9-enoyl, n-C16:1) + H2O → Phosphate + Phosphatidylglycerol (dihexadec-9-enoyl, n-C16:1)  (periplasm)
   Genes: (no_ortholog) or (RSc2769)

83. Glycerophosphodiester phosphodiesterase (Glycerophosphoserine) (GPDDA3pp), EC 3.1.4.46
   H2O + Glycerophosphoserine → L-Serine + Glycerol 3-phosphate + H+  (periplasm)
   Genes: RSc0502

84. Lysophospholipase L1 (2-acylglycerophosphotidate, n-C14:1) (periplasm) (LPLIPAL1A141pp), EC 3.1.1.5
   1-tetradec-7-enoyl-sn-glycerol 3-phosphate + H2O → Glycerol 3-phosphate + H+ + tetradecenoate (n-C14:1)  (periplasm)
   Genes: RSc1717

85. cyclopropane fatty acid synthase (Phosphatidylethanolamine, n-C16:0) (CFAS160E), EC 2.1.1.79
   phosphatidylethanolamine (dihexadec-9enoyl, n-C16:1) + 2 S-Adenosyl-L-methionine → 2 S-Adenosyl-L-homocysteine + 2 H+ + cyclopropane phosphatidylethanolamine (dihexadec-9,10-cyclo-anoyl, n-C16:0 cyclo)  (cytoplasm)
   Genes: RSp1446

86. Lysophospholipase L1 (2-acylglycerophosphoglycerol, n-C18:0) (periplasm) (LPLIPAL1G180pp), EC 3.1.1.5
   H2O + 1-Acyl-sn-glycero-3-phosphoglycerol (n-C18:0) → H+ + Glycerophosphoglycerol + octadecanoate (n-C18:0)  (periplasm)
   Genes: RSc1717

87. Lysophospholipase L1 (2-acylglycerophosphoethanolamine, n-C14:0) (periplasm) (LPLIPAL1E140pp), EC 3.1.1.5
   1-Acyl-sn-glycero-3-phosphoethanolamine (n-C14:0) + H2O → tetradecanoate (n-C14:0) + H+ + sn-Glycero-3-phosphoethanolamine  (periplasm)
   Genes: RSc1717

88. Lysophospholipase L1 (2-acylglycerophosphoethanolamine, n-C18:0) (periplasm) (LPLIPAL1E180pp), EC 3.1.1.5
   H2O + 1-Acyl-sn-glycero-3-phosphoethanolamine (n-C18:0) → sn-Glycero-3-phosphoethanolamine + octadecanoate (n-C18:0) + H+  (periplasm)
   Genes: RSc1717

89. Lysophospholipase L1 (2-acylglycerophosphoglycerol, n-C16:0) (periplasm) (LPLIPAL1G160pp), EC 3.1.1.5
   H2O + 1-Acyl-sn-glycero-3-phosphoglycerol (n-C16:0) → Hexadecanoate (n-C16:0) + Glycerophosphoglycerol + H+  (periplasm)
   Genes: RSc1717

90. Lysophospholipase L1 (2-acylglycerophosphoglycerol, n-C12:0) (periplasm) (LPLIPAL1G120pp), EC 3.1.1.5
   1-Acyl-sn-glycero-3-phosphoglycerol (n-C12:0) + H2O → Glycerophosphoglycerol + H+ + Dodecanoate (n-C12:0)  (periplasm)
   Genes: RSc1717

91. phosphatidylglycerol phosphate phosphatase (periplasm, n-C14:0) (PGPP120pp), EC 3.1.3.27
   Phosphatidylglycerophosphate (didodecanoyl, n-C12:0) + H2O → Phosphatidylglycerol (didodecanoyl, n-C12:0) + Phosphate  (periplasm)
   Genes: (no_ortholog) or (RSc2769)

92. phosphatidylglycerol phosphate phosphatase (periplasm, n-C14:1) (PGPP141pp), EC 3.1.3.27
   H2O + Phosphatidylglycerophosphate (ditetradec-7-enoyl, n-C14:1) → Phosphate + Phosphatidylglycerol (ditetradec-7-enoyl, n-C14:1)  (periplasm)
   Genes: (no_ortholog) or (RSc2769)

93. Lysophospholipase L1 (2-acylglycerophosphotidate, n-C18:0) (periplasm) (LPLIPAL1A180pp), EC 3.1.1.5
   1-octadecanoyl-sn-glycerol 3-phosphate + H2O → octadecanoate (n-C18:0) + Glycerol 3-phosphate + H+  (periplasm)
   Genes: RSc1717

94. acyl-(acyl carrier protein):phosphate acyltransferase (C18:1) (ACPPAT181)
   cis-octadec-11-enoyl-[acyl-carrier protein] (n-C18:1) + H+ + Phosphate → acyl carrier protein + Octadecanoyl-phosphate (n-C18:1)  (cytoplasm)
   Genes: RSc1049 and RSc1053

95. acylphosphatase (C18:1) (APH181), EC 3.6.1.7
   Octadecanoyl-phosphate (n-C18:1) + H2O → octadecenoate (n-C18:1) + 2 H+ + Phosphate  (cytoplasm)
   Genes: RSc3370

96. acyl-(acyl carrier protein):phosphate acyltransferase (C18:0) (ACPPAT180)
   Octadecanoyl-ACP (n-C18:0ACP) + H+ + Phosphate → Octadecanoyl-phosphate (n-C18:0) + acyl carrier protein  (cytoplasm)
   Genes: RSc1049 and RSc1053

97. acylphosphatase (C18:0) (APH180), EC 3.6.1.7
   Octadecanoyl-phosphate (n-C18:0) + H2O → Phosphate + 2 H+ + octadecanoate (n-C18:0)  (cytoplasm)
   Genes: RSc3370

98. Lysophospholipase L1 (2-acylglycerophosphotidate, n-C14:0) (periplasm) (LPLIPAL1A140pp), EC 3.1.1.5
   1-tetradecanoyl-sn-glycerol 3-phosphate + H2O → H+ + tetradecanoate (n-C14:0) + Glycerol 3-phosphate  (periplasm)
   Genes: RSc1717

99. acyl-(acyl carrier protein):phosphate acyltransferase (C16:1) (ACPPAT161)
   Phosphate + cis-hexadec-9-enoyl-[acyl-carrier protein] (n-C16:1) + H+ → Hexadecanoyl-phosphate (n-C16:1) + acyl carrier protein  (cytoplasm)
   Genes: RSc1049 and RSc1053

100. acylphosphatase (C16:1) (APH161), EC 3.6.1.7
   H2O + Hexadecanoyl-phosphate (n-C16:1) → 2 H+ + Phosphate + Hexadecenoate (n-C16:1)  (cytoplasm)
   Genes: RSc3370

101. acyl-(acyl carrier protein):phosphate acyltransferase (C16:0) (ACPPAT160)
   Palmitoyl-ACP (n-C16:0ACP) + Phosphate + H+ → Hexadecanoyl-phosphate (n-C16:0) + acyl carrier protein  (cytoplasm)
   Genes: RSc1049 and RSc1053

102. acylphosphatase (C16:0) (APH160), EC 3.6.1.7
   Hexadecanoyl-phosphate (n-C16:0) + H2O → Hexadecanoate (n-C16:0) + Phosphate + 2 H+  (cytoplasm)
   Genes: RSc3370

103. acyl-(acyl carrier protein):phosphate acyltransferase (C14:0) (ACPPAT140)
   Phosphate + Myristoyl-ACP (n-C14:0ACP) + H+ → Tetradecanoyl-phosphate (n-C14:0) + acyl carrier protein  (cytoplasm)
   Genes: RSc1049 and RSc1053

104. acylphosphatase (C14:0) (APH140), EC 3.6.1.7
   Tetradecanoyl-phosphate (n-C14:0) + H2O → Phosphate + 2 H+ + tetradecanoate (n-C14:0)  (cytoplasm)
   Genes: RSc3370

105. acyl-(acyl carrier protein):phosphate acyltransferase (C14:1) (ACPPAT141)
   Phosphate + H+ + cis-tetradec-7-enoyl-[acyl-carrier protein] (n-C14:1) → Tetradecanoyl-phosphate (n-C14:1) + acyl carrier protein  (cytoplasm)
   Genes: RSc1049 and RSc1053

106. acylphosphatase (C14:1) (APH141), EC 3.6.1.7
   Tetradecanoyl-phosphate (n-C14:1) + H2O → tetradecenoate (n-C14:1) + Phosphate + 2 H+  (cytoplasm)
   Genes: RSc3370

107. phosphatidylglycerol phosphate phosphatase (periplasm, n-C18:0) (PGPP180pp), EC 3.1.3.27
   Phosphatidylglycerophosphate (dioctadecanoyl, n-C18:0) + H2O → Phosphatidylglycerol (dioctadecanoyl, n-C18:0) + Phosphate  (periplasm)
   Genes: (no_ortholog) or (RSc2769)

108. acyl-(acyl carrier protein):phosphate acyltransferase (C12:0) (ACPPAT120)
   Dodecanoyl-ACP (n-C12:0ACP) + Phosphate + H+ → Dodecanoly-phosphate (n-C12:0) + acyl carrier protein  (cytoplasm)
   Genes: RSc1049 and RSc1053

109. acylphosphatase (C12:0) (APH120), EC 3.6.1.7
   Dodecanoly-phosphate (n-C12:0) + H2O → 2 H+ + Phosphate + Dodecanoate (n-C12:0)  (cytoplasm)
   Genes: RSc3370

110. Lysophospholipase L1 (2-acylglycerophosphoethanolamine, n-C18:1) (periplasm) (LPLIPAL1E181pp), EC 3.1.1.5
   1-Acyl-sn-glycero-3-phosphoethanolamine (n-C18:1) + H2O → octadecenoate (n-C18:1) + H+ + sn-Glycero-3-phosphoethanolamine  (periplasm)
   Genes: RSc1717

111. Lysophospholipase L1 (2-acylglycerophosphoethanolamine, n-C16:1) (periplasm) (LPLIPAL1E161pp), EC 3.1.1.5
   H2O + 1-Acyl-sn-glycero-3-phosphoethanolamine (n-C16:1) → Hexadecenoate (n-C16:1) + H+ + sn-Glycero-3-phosphoethanolamine  (periplasm)
   Genes: RSc1717

112. Lysophospholipase L1 (2-acylglycerophosphoglycerol, n-C18:1) (periplasm) (LPLIPAL1G181pp), EC 3.1.1.5
   H2O + 1-Acyl-sn-glycero-3-phosphoglycerol (n-C18:1) → H+ + Glycerophosphoglycerol + octadecenoate (n-C18:1)  (periplasm)
   Genes: RSc1717

113. Lysophospholipase L1 (2-acylglycerophosphoglycerol, n-C16:1) (periplasm) (LPLIPAL1G161pp), EC 3.1.1.5
   1-Acyl-sn-glycero-3-phosphoglycerol (n-C16:1) + H2O → Hexadecenoate (n-C16:1) + Glycerophosphoglycerol + H+  (periplasm)
   Genes: RSc1717

114. phosphatidylglycerol phosphate phosphatase (periplasm, n-C18:1) (PGPP181pp), EC 3.1.3.27
   H2O + Phosphatidylglycerophosphate (dioctadec-11-enoyl, n-C18:1) → Phosphatidylglycerol (dioctadec-11-enoyl, n-C18:1) + Phosphate  (periplasm)
   Genes: (no_ortholog) or (RSc2769)

115. phosphatidylglycerol phosphate phosphatase (periplasm, n-C14:0) (PGPP140pp), EC 3.1.3.27
   H2O + Phosphatidylglycerophosphate (ditetradecanoyl, n-C14:0) → Phosphate + Phosphatidylglycerol (ditetradecanoyl, n-C14:0)  (periplasm)
   Genes: (no_ortholog) or (RSc2769)

116. Glycerophosphodiester phosphodiesterase (Glycerophosphoinositol) (GPDDA5pp), EC 3.1.4.46
   sn-Glycero-3-phospho-1-inositol + H2O → H+ + Glycerol 3-phosphate + myo-Inositol  (periplasm)
   Genes: RSc0502

117. Lysophospholipase L1 (2-acylglycerophosphoethanolamine, n-C12:0) (periplasm) (LPLIPAL1E120pp), EC 3.1.1.5
   H2O + 1-Acyl-sn-glycero-3-phosphoethanolamine (n-C12:0) → H+ + sn-Glycero-3-phosphoethanolamine + Dodecanoate (n-C12:0)  (periplasm)
   Genes: RSc1717

118. Lysophospholipase L1 (2-acylglycerophosphotidate, n-C16:1) (periplasm) (LPLIPAL1A161pp), EC 3.1.1.5
   H2O + 1-hexadec-9-enoyl-sn-glycerol 3-phosphate → Hexadecenoate (n-C16:1) + Glycerol 3-phosphate + H+  (periplasm)
   Genes: RSc1717

119. cyclopropane fatty acid synthase (Phosphatidylethanolamine, n-C18:0) (CFAS180E), EC 2.1.1.79
   phosphatidylethanolamine (dioctadec-11-enoyl, n-C18:1) + 2 S-Adenosyl-L-methionine → 2 H+ + cyclopropane phosphatidylethanolamine (dioctadec-11,12-cyclo-anoyl, n-C18:0 cyclo) + 2 S-Adenosyl-L-homocysteine  (cytoplasm)
   Genes: RSp1446